Path2Models BMID000000141388: Dioxin degradation
Organism: Achromobacter xylosoxidans (strain A8)
12 reactions and 19 genes.
The model assigns no subsystems; reactions are grouped by the KEGG pathway of their KEGG reaction, so a group may be only a fragment of its pathway. Arrows are two-way because the pipeline did not curate directions.

reaction | equation | compartment | EC | gene rule | PMID
MNXR353_i: acetaldehyde:NAD+ oxidoreductase (CoA-acetylating) | H(+) + NADH(2-) + acetyl-CoA(4-) ⇌ CoA + acetaldehyde + NAD(+) | intracellular | 1.2.1.10 | AXYL_04308 or MetaCyc_GJUB_2611_MONOMER or MetaCyc_GJUB_4153_MONOMER or MetaCyc_GJUB_4716_MONOMER or MetaCyc_GJUB_5412_MONOMER or MetaCyc_GJUB_5474_MONOMER or MetaCyc_GJUB_6097_MONOMER or MetaCyc_GJUB_6483_MONOMER or MetaCyc_GJUB_4308_MONOMER | -
MNXR2997_i: 4-hydroxy-2-oxopentanoate pyruvate-lyase (acetaldehyde-forming) | pyruvate + acetaldehyde ⇌ 4-hydroxy-2-oxopentanoate | intracellular | 4.1.3.39 | AXYL_04307 or MetaCyc_GJUB_4307_MONOMER | -
MNXR3976_i: R02601 | H2O + 2-Hydroxy-2,4-pentadienoate ⇌ 4-hydroxy-2-oxopentanoate | intracellular | 4.2.1.-, 4.2.1.80 | - | -
MNXR6788_i: biphenyl,NADH2:oxygen oxidoreductase (2,3-hydroxylating) | H(+) + NADH(2-) + biphenyl + dioxygen ⇌ (1S,2R)-3-phenylcyclohexa-3,5-diene-1,2-diol + NAD(+) | intracellular | 1.14.12.18 | AXYL_00937 or AXYL_01296 or AXYL_02470 or AXYL_02471 or AXYL_06577 or MetaCyc_GJUB_6835_MONOMER | -
MNXR15995_i: biphenyl,NADH:oxygen oxidoreductase (2,3-hydroxylating) | H(+) + biphenyl + dioxygen + NADPH ⇌ (1S,2R)-3-phenylcyclohexa-3,5-diene-1,2-diol + NADP(+) | intracellular | 1.14.12.18 | AXYL_00937 or AXYL_01296 or AXYL_02470 or AXYL_02471 or AXYL_06577 | -
MNXR6723_i: cis-3-phenylcyclohexa-3,5-diene-1,2-diol:NAD+ oxidoreductase | H(+) + NADH(2-) + biphenyl-2,3-diol ⇌ (1S,2R)-3-phenylcyclohexa-3,5-diene-1,2-diol + NAD(+) | intracellular | 1.3.1.56 | - | -
MNXR15993_i: biphenyl,NADH:oxygen oxidoreductase (2,3-hydroxylating) | H(+) + NADH(2-) + dioxygen + 4-chlorobiphenyl ⇌ (1S,2R)-3-(4-chlorophenyl)cyclohexa-3,5-diene-1,2-diol + NAD(+) | intracellular | 1.14.12.18 | AXYL_00937 or AXYL_01296 or AXYL_02470 or AXYL_02471 or AXYL_06577 | -
MNXR15994_i: R05262 | H(+) + dioxygen + NADPH + 4-chlorobiphenyl ⇌ NADP(+) + (1S,2R)-3-(4-chlorophenyl)cyclohexa-3,5-diene-1,2-diol | intracellular | 1.14.12.18 | AXYL_00937 or AXYL_01296 or AXYL_02470 or AXYL_02471 or AXYL_06577 | -
MNXR7212_i: salicylate,NADH:oxygen oxidoreductase (1-hydroxylating, decarboxylating) | 2 H(+) + NADH(2-) + salicylate + dioxygen ⇌ CO(2) + catechol + H2O + NAD(+) | intracellular | 1.14.13.1 | AXYL_05897 | -
MNXR59375_i: 4-Oxalocrotonate carboxy-lyase | H(+) + (3E)-2-oxohex-3-enedioate ⇌ CO(2) + 2-Hydroxy-2,4-pentadienoate | intracellular | 4.1.1.77 | - | -
MNXR56773_i: Biphenyl-2,3-diol:oxygen 1,2-oxidoreductase (decyclizing) | H(+) + 2,6-Dioxo-6-phenylhexa-3-enoate ⇌ biphenyl-2,3-diol + dioxygen | intracellular | 1.13.11.39 | - | -
MNXR59574_i: R03966 | (3E)-2-oxohex-3-enedioate ⇌ (3E)-2-oxohex-3-enedioate | intracellular | 5.3.2.-, 5.3.2.6 | AXYL_03716 | -

Genes: AXYL_04307, MetaCyc_GJUB_4307_MONOMER, AXYL_03716, AXYL_04308, MetaCyc_GJUB_2611_MONOMER, MetaCyc_GJUB_4153_MONOMER, MetaCyc_GJUB_4716_MONOMER, MetaCyc_GJUB_5412_MONOMER, MetaCyc_GJUB_5474_MONOMER, MetaCyc_GJUB_6097_MONOMER, MetaCyc_GJUB_6483_MONOMER, MetaCyc_GJUB_4308_MONOMER, AXYL_00937, AXYL_01296, AXYL_02470, AXYL_02471, AXYL_06577, MetaCyc_GJUB_6835_MONOMER, AXYL_05897